One subsystem of allOutput (diCenzo-GC/Rhizobium_review_article), a genome-scale metabolic model of an organism or community that the file does not name: 4 reactions and 5 genes.
The model file names no subsystems; reactions are grouped by the subsystem or pathway that their identifiers have in BiGG, VMH, KEGG or MetaCyc, so a group may be only a fragment of its pathway.

1. UDPglucuronate 4-epimerase, EC 5.1.3.6
   UDPglucuronate ⇌ UDPgalacturonate  (cytosol)
   Genes: smc02640
   Note: PROTEIN_ASSOCIATION:LpsL;KEGG_RID:R01385;PROTEIN_CLASS:5.1.3.6;SUPPORT_LEVEL:Experimental;REFERENCES:Keating et al 2002; This study

2. UDP-xylose synthase, EC 4.1.1.35
   H+ + UDPglucuronate ⇌ CO2 + UDP-xylose  (cytosol)
   Genes: smb20458
   Note: PROTEIN_ASSOCIATION:Uxs;KEGG_RID:R01384;PROTEIN_CLASS:4.1.1.35;SUPPORT_LEVEL:Experimental but incomplete;REFERENCES:Gu et al 2011;Uxs was experimentally shown to have this activity.  However, it was not tested if this I the only enzyme in S. meliloti to have this function.

3. Glucose-1-phosphate adenylyltransferase, EC 2.7.7.27
   ATP + Glucose-1-phosphate ⇌ PPi + ADPglucose  (cytosol)
   Genes: smc03923
   Note: PROTEIN_ASSOCIATION:GlgC;KEGG_RID:R00948;PROTEIN_CLASS:2.7.7.27;SUPPORT_LEVEL:Predicted;REFERENCES:;Although not characterized experimentally in S. meliloti, it is situated with other glycogen related genes and is therefore likely responsible for this function.

4. Sucrose hydrolase, EC 3.2.1.20
   H2O + Sucrose → D-Glucose + D-Fructose  (cytosol)
   Genes: smc03064 or UnknownAB
   Note: PROTEIN_ASSOCIATION:(AglA or UnknownAB);KEGG_RID:R00801;PROTEIN_CLASS:3.2.1.48;SUPPORT_LEVEL:Experimental but incomplete;REFERENCES:Willis and Walker 1999;The aglA gene only appeared to be required for sucrose catabolism in the absence of pSymA and pSymB, suggesting a second enzyme encoded by these replicons can complement the mutation of aglA.

Subsystem: Starch and sucrose metabolism